One subsystem of 1496.897 (emmamglass/PATHGENN), a genome-scale metabolic model of Clostridioides difficile: 4 reactions and 4 genes.
The model file names no subsystems; reactions are grouped by the subsystem or pathway that their identifiers have in BiGG, VMH, KEGG or MetaCyc, so a group may be only a fragment of its pathway.
The model names genes by KEGG entries, such as psyt:DSAG12_01122. These are probably homologs, not this organism's own genes.

1. Propanoyl-Coa:(Acceptor) 2,3-Oxidoreductase, EC 1.3.99.3
   Acrylyl-CoA + FADH2 -> FAD + Propionyl-CoA  (cytosol)
   Genes: psyt:DSAG12_01122

2. 3-aminopropanal:NAD+ oxidoreductase, EC 1.2.1.-, 1.2.1.19, 1.2.1.3
   3-Aminopropanal + H2O + NAD <-> NADH + 2 H+ + beta-Alanine  (cytosol)
   Genes: cdf:CD630_22060

3. 3-Aminopropanoate:2-oxoglutarate aminotransferase, EC 2.6.1.19, 2.6.1.55
   beta-Alanine + 2-Oxoglutarate <-> 3-Oxopropanoate + L-Glutamate  (cytosol)
   Genes: cdf:CD630_21580

4. Pantoate:Beta-Alanine Ligase (Amp-Forming), EC 6.3.2.1
   ATP + beta-Alanine + Pantoate -> PPi + AMP + 2 H+ + PAN  (cytosol)
   Genes: cdf:CD630_15120

Subsystem: beta-Alanine metabolism